One subsystem of iCN718 strain model 470.3355, a genome-scale metabolic model of Acinetobacter baumannii strain 470.3355: 3 reactions and 3 genes.

1. Fumarate reversible transport via symport
   Fumarate [extracellular space] + H+ [extracellular space] -> Fumarate [cytosol] + H+ [cytosol]
   Genes: ABAYE2858

2. Fumarate transport via proton symport (2 H)
   Fumarate [extracellular space] + 2 H+ [extracellular space] -> Fumarate [cytosol] + 2 H+ [cytosol]
   Genes: ABAYE1360 or ABAYE1202

3. Succinate:fumarate antiporter
   Fumarate [extracellular space] + Succinate [cytosol] -> Fumarate [cytosol] + Succinate [extracellular space]

Genes: ABAYE2858, ABAYE1360, ABAYE1202

Subsystem: FUM transport